# Phosphotransferase system (PTS) - Staphylococcus aureus subsp. aureus JH9 (MRSA/VISA)
KEGG pathway saj02060
Organism: Staphylococcus aureus subsp. aureus JH9 (MRSA/VISA) (Prokaryotes > Bacteria > Bacilli > Staphylococcus)
Genes are placed on KEGG's reference pathway by orthology. The organism may not use every step.
Class: Environmental Information Processing > Membrane transport

[Interactions and regulation (reference wiring, genes placed by orthology)]
  SaurJH9_1144 [ptsI] activates SaurJH9_1143 [ptsH] by phosphorylation.
  SaurJH9_1143 [ptsH] activates SaurJH9_1482 [crr], SaurJH9_1781 [nagE], the complex of SaurJH9_0227 [malX] + SaurJH9_1482 [crr], SaurJH9_0177 [scrA]/SaurJH9_2403 [scrA], the complex of SaurJH9_0495 [treB] + SaurJH9_1482 [crr], the complex of SaurJH9_2221 [lacE] + SaurJH9_2222 [lacF], SaurJH9_2190 [cmtB]/SaurJH9_2188 [mtlA], the complex of SaurJH9_0231 [gatB] + SaurJH9_0232 [gatC] + SaurJH9_0230 [gatA], the complex of SaurJH9_0378 [ulaA] + SaurJH9_0380 [ulaC] + SaurJH9_0379 [ulaB], SaurJH9_0174 [ptsG]/SaurJH9_2561 [ptsG] and SaurJH9_2665 [manP] by phosphorylation.
  SaurJH9_1482 [crr] is linked to D-Glucose 6-phosphate (relation type not given).
  SaurJH9_0174 [ptsG]/SaurJH9_2561 [ptsG] is linked to D-Glucose 6-phosphate (relation type not given).
  SaurJH9_1781 [nagE] is linked to N-Acetyl-D-glucosamine 6-phosphate (relation type not given).
  The complex of SaurJH9_0227 [malX] + SaurJH9_1482 [crr] is linked to Maltose 6'-phosphate/D-Glucose 6-phosphate (relation type not given).
  SaurJH9_0177 [scrA]/SaurJH9_2403 [scrA] is linked to Sucrose 6-phosphate (relation type not given).
  SaurJH9_1482 [crr] is linked to Arbutin 6-phosphate/Salicin 6-phosphate/6-Phospho-beta-D-glucosyl-(1,4)-D-glucose (relation type not given).
  SaurJH9_1482 [crr] is linked to N-Acetylmuramic acid 6-phosphate (relation type not given).
  The complex of SaurJH9_0495 [treB] + SaurJH9_1482 [crr] is linked to alpha,alpha'-Trehalose 6-phosphate (relation type not given).
  The complex of SaurJH9_0231 [gatB] + SaurJH9_0232 [gatC] + SaurJH9_0230 [gatA] is linked to Galactitol 1-phosphate (relation type not given).
  SaurJH9_2665 [manP] activates D-Mannose 6-phosphate by phosphorylation.
  SaurJH9_2190 [cmtB]/SaurJH9_2188 [mtlA] is linked to D-Mannitol 1-phosphate (relation type not given).
  The complex of SaurJH9_2221 [lacE] + SaurJH9_2222 [lacF] is linked to Lactose 6'-phosphate (relation type not given).
  The complex of SaurJH9_0378 [ulaA] + SaurJH9_0380 [ulaC] + SaurJH9_0379 [ulaB] is linked to L-Ascorbate 6-phosphate (relation type not given).
  SaurJH9_1143 [ptsH] activates SaurJH9_0724 [fruA] by phosphorylation.
  D-Glucose is linked to SaurJH9_1482 [crr] (relation type not given).
  SaurJH9_0723 [fruK] is linked to beta-D-Fructose 1,6-bisphosphate (relation type not given).
  N-Acetyl-D-glucosamine is linked to SaurJH9_1781 [nagE] (relation type not given).
  Maltose/D-Glucose is linked to the complex of SaurJH9_0227 [malX] + SaurJH9_1482 [crr] (relation type not given).
  D-Glucose/D-Glucoside is linked to SaurJH9_0174 [ptsG]/SaurJH9_2561 [ptsG] (relation type not given).
  Sucrose is linked to SaurJH9_0177 [scrA]/SaurJH9_2403 [scrA] (relation type not given).
  Arbutin/Salicin/Cellobiose is linked to SaurJH9_1482 [crr] (relation type not given).
  alpha,alpha-Trehalose is linked to the complex of SaurJH9_0495 [treB] + SaurJH9_1482 [crr] (relation type not given).
  N-Acetylmuramate is linked to SaurJH9_1482 [crr] (relation type not given).
  Galactitol is linked to the complex of SaurJH9_0231 [gatB] + SaurJH9_0232 [gatC] + SaurJH9_0230 [gatA] (relation type not given).
  Lactose is linked to the complex of SaurJH9_2221 [lacE] + SaurJH9_2222 [lacF] (relation type not given).
  Mannitol is linked to SaurJH9_2190 [cmtB]/SaurJH9_2188 [mtlA] (relation type not given).
  D-Mannose activates SaurJH9_2665 [manP] by phosphorylation.
  Ascorbate is linked to the complex of SaurJH9_0378 [ulaA] + SaurJH9_0380 [ulaC] + SaurJH9_0379 [ulaB] (relation type not given).

[Genes]
  SaurJH9_1144: phosphoenolpyruvate--protein phosphotransferase [K08483; EC 2.7.3.9]
  SaurJH9_1143: Phosphotransferase system, phosphocarrier protein HPr [K02784]
  SaurJH9_0174: PTS system, glucose-specific IIBC subunit [K20118; EC 2.7.1.199]
  SaurJH9_2561: PTS system, glucose-specific IIBC subunit [K20118; EC 2.7.1.199]
  SaurJH9_1482: PTS system, glucose subfamily, IIA subunit [K02777; EC 2.7.1.-]
  SaurJH9_1781: PTS system, N-acetylglucosamine-specific IIBC subunit [K02804; EC 2.7.1.193]
  SaurJH9_0227: PTS system, glucose-like IIB subunint [K02791; EC 2.7.1.199, 2.7.1.208]
  SaurJH9_0177: phosphotransferase system, EIIC [K02810; EC 2.7.1.211]
  SaurJH9_2403: PTS system, sucrose-specific IIBC subunit [K02810; EC 2.7.1.211]
  SaurJH9_2347: PTS system, alpha-glucoside-specific IIBC subunit [K02750; EC 2.7.1.208, 2.7.1.-]
  SaurJH9_0495: PTS system, trehalose-specific IIBC subunit [K02819; EC 2.7.1.201]
  SaurJH9_2665: PTS system, fructose subfamily, IIC subunit [K25814; EC 2.7.1.191]
  SaurJH9_2190: phosphoenolpyruvate-dependent sugar phosphotransferase system, EIIA 2 [K02798; EC 2.7.1.197]
  SaurJH9_2188: PTS system, mannitol-specific IIC subunit [K02800; EC 2.7.1.197]
  SaurJH9_2222: PTS system, lactose-specific IIa component [K02786; EC 2.7.1.207]
  SaurJH9_2221: PTS system, lactose-specific IIC subunit [K02788; EC 2.7.1.207]
  SaurJH9_0230: putative PTS IIA-like nitrogen-regulatory protein PtsN [K02773; EC 2.7.1.200]
  SaurJH9_0231: phosphotransferase system, lactose/cellobiose-specific IIB subunit [K02774; EC 2.7.1.200]
  SaurJH9_0232: PTS system, galactitol-specific IIC subunit [K02775]
  SaurJH9_0380: putative PTS IIA-like nitrogen-regulatory protein PtsN [K02821; EC 2.7.1.194]
  SaurJH9_0379: phosphotransferase system, lactose/cellobiose-specific IIB subunit [K02822; EC 2.7.1.194]
  SaurJH9_0378: putative sugar-specific permease, SgaT/UlaA [K03475]
  SaurJH9_0724: PTS system, fructose subfamily, IIC subunit [K02770; EC 2.7.1.202]
  SaurJH9_0723: 1-phosphofructokinase [K00882; EC 2.7.1.56]
